One subsystem of L_lactis_310 (DriesClose/Validation-PaRMMoSaHN), a genome-scale metabolic model of an organism or community that the file does not name: 8 reactions and 4 genes.

1. 5-Methyltetrahydrofolate:L-homocysteine S-methyltransferase, EC 2.1.1.13
   Homocysteine + 5-Methyltetrahydrofolate → L-Methionine + Tetrahydrofolate  (cytosol)

2. Formate:tetrahydrofolate ligase (ADP-forming), EC 6.3.4.3
   ATP + Formate + Tetrahydrofolate → Phosphate + ADP + 10-Formyltetrahydrofolate  (cytosol)
   Genes: MAHDIM_05765

3. 5,10-Methenyltetrahydrofolate 5-hydrolase(decyclizing), EC 3.5.4.9
   H2O + 5-10-Methenyltetrahydrofolate ⇌ H+ + 10-Formyltetrahydrofolate  (cytosol)
   Genes: MAHDIM_05015

4. 5,10-Methylenetetrahydrofolate:glycine hydroxymethyltransferase, EC 2.1.2.1
   H2O + Glycine + 5-10-Methylenetetrahydrofolate ⇌ L-Serine + Tetrahydrofolate  (cytosol)
   Genes: MAHDIM_03505

5. 5,10-methylenetetrahydromethanopterin:glycine hydroxymethyltransferase, EC 2.1.2.1
   L-Serine + H4MPT → H2O + Glycine + 5,10-Methylenetetrahydromethanopterin  (cytosol)
   Genes: MAHDIM_03505 Closed in the default model.

6. 5,10-methylenetetrahydrofolate:NADP+ oxidoreductase, EC 1.5.1.5
   NADP + 5-10-Methylenetetrahydrofolate ⇌ NADPH + 5-10-Methenyltetrahydrofolate  (cytosol)
   Genes: MAHDIM_05015

7. 5-Formyltetrahydrofolate cyclo-ligase (ADP-forming), EC 6.3.3.2
   ATP + 5-Formyltetrahydrofolate → Phosphate + ADP + 5-10-Methenyltetrahydrofolate  (cytosol)

8. 5-methyltetrahydropteroyltri-L-glutamate:L-selenohomocysteine Se-methyltransferase, EC 2.1.1.14
   5-Methyltetrahydropteroyltri-L-glutamate + Selenohomocysteine ⇌ Tetrahydropteroyltri-L-glutamate + Selenomethionine  (cytosol)
   Genes: MAHDIM_07165

Genes: MAHDIM_05765, MAHDIM_03505, MAHDIM_05015, MAHDIM_07165

Subsystem: folate transformations I